A KEGG organism pathway
Organism: Boseongicola sp. MH-Pat-all_autometa_1-3 (Prokaryotes > Bacteria > Alphaproteobacteria > Boseongicola)
Genes are placed on KEGG's reference pathway by orthology. The organism may not use every step.
Only part of this genome's gene assignments is listed here.

## Reactions
* Hydrogen sulfide => L-Cysteine. O-Acetyl-L-serine + Hydrogen sulfide <=> L-Cysteine + Acetate (R00897, EC 2.5.1.47). Catalysed by cysteine synthase: GKR98_12730.

This pathway is Sulfur cycle - Boseongicola sp. MH-Pat-all_autometa_1-3.
KEGG pathway bosg01320
Class: Pathway map

Sulfur is one of the six most common chemical elements CHNOPS that constitute living organisms. This map shows a biogeochemical cycle of sulfur compounds and how different microorganisms are responsible for chemical transformations under different environments including atmospheric, hydrospheric and lithospheric environments. Details of chemical reactions and responsible enzymes are shown in map00920 for Sulfur metabolism. Here chemical transformations are represented by KEGG modules, including sulfur reduction from elemental sulfur to hydrogen sulfide by sulfur-reducing bacteria and archaea, sulfide oxidation from hydrogen sulfide to elemental sulfur by sulfur-oxidizing phototrophs, sulfur oxidataion from thiosulfate to sulfate by sulfur-oxidizing chemotrophs, dissimilatory sulfate reduction by sulfate-reducing bacteria and archaea, and assimilatory sulfate reduction by both prokaryotes and eukaryotes excluding animals.

## Modules complete in this genome
* Cysteine biosynthesis, serine => cysteine (M00021)
